AGORA2 Lactobacillus gasseri SV 16A US, a genome-scale metabolic model of Lactobacillus gasseri SV 16A US: subsystems with one or two reactions
Reactions are grouped by the subsystem they have in other AGORA2 strains.

Benzoate degradation
- 2-Hydroxymuconate <-> 4-Oxalocrotonate in the cytoplasm. 4-oxalocrotonate tautomerase (EC 5.3.2.6), encoded by WP_003647546.1 or HMPREF5175_RS00910.
- 2-Carboxy-2,5-dihydro-5-oxofuran-2-acetate + H+ -> 5-Oxo-4,5-dihydrofuran-2-acetate + CO2 in the cytoplasm. 4-carboxymuconolactone decarboxylase (EC 4.1.1.44), encoded by HMPREF5175_RS05405.

Aminobenzoate degradation
- 4-nitrophenyl phosphate(2-) + H2O -> H+ + phosphate + 4-Hydroxynitrobenzene, p-Nitrophenol in the cytoplasm. 4-Nitrophenyl phosphate phosphohydrolase (EC 3.1.3.1, 3.1.3.2, 3.1.3.41), encoded by WP_003652062.1 or WP_003647428.1 or WP_003654052.1.

Atrazine degradation
- Biuret + H2O <-> Allophanate + Ammonium in the cytoplasm. biuret amidohydrolase, encoded by WP_003647123.1 or HMPREF5175_RS03120 or WP_003648160.1 or HMPREF5175_RS07945.
- Biuret + H2O + H+ <-> CO2 + Ammonium + Urea in the cytoplasm. Biuret amidohydrolase, encoded by HMPREF5175_RS03120 or WP_003647123.1 or HMPREF5175_RS07945 or WP_003648160.1.

C5-branched dibasic acid metabolism
- (3S)-Citryl-CoA <-> Acetyl-CoA + H+ + Oxaloacetate in the cytoplasm. (3S)-citryl-CoA oxaloacetate-lyase (acetyl-CoA-forming), encoded by WP_003646933.1.
- 2-Oxobutanoate + CO2 <-> H+ + Methyloxaloacetate in the cytoplasm. methyloxaloacetate carboxy-lyase (2-oxobutanoate-forming), encoded by HMPREF5175_RS02370 or WP_003647270.1.

Methane metabolism
- alpha,beta-Dihydroxyethyl-ThDP + formaldehyde <-> glycerone + H+ + Thiamine diphosphate in the cytoplasm. alpha,beta-Dihydroxyethyl-TPP:formaldehyde glycolaldehydetransferase, encoded by WP_003655899.1.
- formaldehyde + D-xylulose 5-phosphate(2-) <-> glycerone + Glyceraldehyde 3-phosphate in the cytoplasm. D-Xylulose-5-phosphate:formaldehyde glycolaldehydetransferase, encoded by WP_003655899.1.

Ascorbate and aldarate metabolism
- D-Galactarate -> 5-Dehydro-4-deoxy-D-glucarate + H2O in the cytoplasm. galactarate dehydratase (EC 4.2.1.42), encoded by HMPREF5175_RS02885 or WP_035424820.1.

tRNA Charging
- L-Glutamyl-tRNA(Glu) + H+ + NADPH -> L-Glutamate 1-semialdehyde + NADP+ + tRNA (Glu) in the cytoplasm. glutamyl-tRNA reductase (EC 1.2.1.70), no gene assigned.
- ATP + L-glutamate + tRNA (Glu) -> AMP + L-Glutamyl-tRNA(Glu) + Diphosphate in the cytoplasm. Glutamyl-tRNA synthetase (EC 6.1.1.17), encoded by HMPREF5175_RS06045.

Geraniol degradation
- H2O + NAD+ + trans-Citral <-> Geranic acid + 2 H+ + NADH in the cytoplasm. geranial:NAD+ oxidoreductase, encoded by WP_003647227.1 or HMPREF5175_RS02605.

Histidine metabolism
- H+ + L-histidine -> CO2 + Histamine in the cytoplasm. Histidine Decarboxylase (EC 4.1.1.22, 4.1.1.28), encoded by WP_003647219.1 or HMPREF5175_RS02635.
- H2O + N-Formyl-L-aspartate <-> L-aspartate + Formate in the cytoplasm. N-Formyl-L-aspartate amidohydrolase, encoded by HMPREF5175_RS02640.

Bile acid synthesis
- 3a,7a-Dihydroxy-5b-24-oxocholestanoyl-CoA + CoA -> chenodeoxycholoyl coenzyme a + Propanoyl-CoA in the cytoplasm. Propanoyl Coenzyme A C-Acyltransferase cytosolic, encoded by HMPREF5175_RS02190.

Inositol phosphate metabolism
- ATP + myo-inositol 1,3,4,6-tetrakisphosphate(8-) -> ADP + H+ + myo-inositol 1,3,4,5,6-pentakisphosphate(10-) in the cytoplasm. ATP:1D-Myo-Inositol-1, 3, 4, 6-Tetrakisphosphate 5-Phosphotransferase (EC 2.7.1.140), encoded by HMPREF5175_RS06970 or HMPREF5175_RS07040.

Biosynthesis of siderophore group nonribosomal peptides
- H2O + Isochorismate -> 2,3-Dihydro-2,3-dihydroxybenzoate + Pyruvate in the cytoplasm. isochorismatase (EC 3.3.2.1), encoded by WP_003647218.1.

Lipopolysaccharide biosynthesis
- CTP + 3-Deoxy-D-manno-2-octulosonate -> CMP-3-deoxy-D-manno-octulosonate + Diphosphate in the cytoplasm. 3-deoxy-manno-octulosonate cytidylyltransferase (EC 2.7.7.38), encoded by WP_003647485.1 or HMPREF5175_RS01235.
- dTDP-4-dehydro-6-deoxy-L-mannose(2-) + H+ + NADPH <-> dTDP-L-rhamnose + NADP+ in the cytoplasm. dTDP-4-dehydrorhamnose reductase, reversible (EC 1.1.1.133), encoded by HMPREF5175_RS02870 or HMPREF5175_RS02870.

Histone phosphorylation
- Protein serine <-> [Protein]-D-serine in the cytoplasm. [Protein]-L-serine epimerase, encoded by HMPREF5175_RS05535 or WP_003647711.1.
- ATP + Protein histidine -> ADP + H+ + Protein N-pros-phosphohistidine in the cytoplasm. ATP:protein-L-histidine N(pi)-phosphotransferase, encoded by HMPREF5175_RS05525 or WP_003655087.1 or WP_003654203.1 or HMPREF5175_RS03815.

Limonene and pinene degradation
- cis-2-Methyl-5-isopropylhexa-2,5-dienal + H2O + NAD+ <-> cis-2-Methyl-5-isopropylhexa-2,5-dienoic acid + 2 H+ + NADH in the cytoplasm. cis-2-Methyl-5-isopropylhexa-2,5-dienal dehydrogenase, encoded by HMPREF5175_RS02605 or WP_003647227.1.
- H2O + NAD+ + trans-2-Methyl-5-isopropylhexa-2,5-dienal <-> 2 H+ + NADH + trans-2-Methyl-5-isopropylhexa-2,5-dienoic acid in the cytoplasm. trans-2-Methyl-5-isopropylhexa-2,5-dienal dehydrogenase, encoded by HMPREF5175_RS02605 or WP_003647227.1.

Unassigned
- H+ + Oxaloacetate -> CO2 + Pyruvate in the cytoplasm. Oxaloacetate Decarboxylase (EC 1.1.1.38, 1.1.1.40, 4.1.1.-, 4.1.1.3), encoded by WP_003647270.1 or HMPREF5175_RS02370.
- ATP + D-glycerate -> 3-Phospho-D-glycerate + ADP + H+ in the cytoplasm. ATP:(R)-Glycerate 3-Phosphotransferase Ec:2.7.1.31, encoded by WP_003655897.1 or HMPREF5175_RS05940 or HMPREF5175_RS00900 or WP_003647548.1.

Cyanoamino acid metabolism
- (Z)-Phenylacetaldehyde oxime <-> Benzyl cyanide + H2O in the cytoplasm. (Z)-phenylacetaldehyde-oxime hydro-lyase, encoded by HMPREF5175_RS06440 or WP_003647847.1.

Oxidative phosphorylation
- H2O + Diphosphate -> H+ + 2 phosphate in the cytoplasm. Inorganic Diphosphatase (EC 3.6.1.1), encoded by HMPREF5175_RS02215 or WP_003647301.1.

Isoquinoline alkaloid biosynthesis
- 1,2-Dehydroreticulinium + NADPH <-> NADP+ + (R)-Reticuline in the cytoplasm. (R)-reticuline:NADP+ oxidoreductase, encoded by HMPREF5175_RS02035.
- S-Adenosyl-L-methionine + Phospholipid olefinic fatty acid <-> S-Adenosyl-L-homocysteine + H+ + Phospholipid methylene fatty acid in the cytoplasm. S-Adenosyl-L-methionine:unsaturated-phospholipid methyltransferase, encoded by HMPREF5175_RS07520.

Selenoamino acid metabolism
- H2O + Se-Adenosylselenohomocysteine -> Adenosine + Selenohomocysteine in the cytoplasm. Se-Adenosylselenohomocysteine Hydrolase (EC 3.3.1.1), encoded by WP_003647218.1.

ROS detoxification
- Hydrogen peroxide + Reduced thioredoxin -> 2 H2O + Oxidized thioredoxin in the cytoplasm. hydrogen peroxide reductase (thioredoxin) (EC 1.11.1.7), encoded by HMPREF5175_RS05545.

CoA catabolism
- N-[(R)-pantothenoyl]-L-cysteinate + ATP <-> N-((R)-4-Phosphopantothenoyl)-L-cysteine + ADP + H+ in the cytoplasm. ATP:Pantothenate 4-Phosphotransferase (EC 2.7.1.33), encoded by HMPREF5175_RS08935.